bin26_SPAdes_re-assembly_contigs.fa_assembly.RAST.mdl (vicru93/Community-scale-metabolic-modelling-in-AD): Lysine biosynthesis
Organism: an organism or community that the file does not name
14 reactions and 20 genes.
The model file names no subsystems; reactions are grouped by the subsystem or pathway that their identifiers have in BiGG, VMH, KEGG or MetaCyc, so a group may be only a fragment of its pathway.

1. L-aspartate-4-semialdehyde hydro-lyase [adding pyruvate and cyclizing; (2S,4S)-4-hydroxy-2,3,4,5-tetrahydrodipicolinate-forming] (rxn40037_c0), EC 4.3.3.7
   Pyruvate + L-Aspartate4-semialdehyde => H2O + H+ + (2S,4S)-4-Hydroxy-2,3,4,5-tetrahydrodipicolinate  (cytosol)
   Genes: bin26_SPAdes_re-assembly_contigs.fa_assembly.RAST.CDS.2799 and bin26_SPAdes_re-assembly_contigs.fa_assembly.RAST.CDS.2799_mRNA
   KEGG R10147; MetaNetX MNXR113514

2. 2,3,4,5-tetrahydrodipicolinate:NADP+ 4-oxidoreductase (rxn39452_c0)
   H2O + NADP + tetrahydrodipicolinate <=> NADPH + H+ + (2S,4S)-4-Hydroxy-2,3,4,5-tetrahydrodipicolinate  (cytosol)
   Genes: bin26_SPAdes_re-assembly_contigs.fa_assembly.RAST.CDS.1502 and bin26_SPAdes_re-assembly_contigs.fa_assembly.RAST.CDS.1502_mRNA and bin26_SPAdes_re-assembly_contigs.fa_assembly.RAST.CDS.2801 and bin26_SPAdes_re-assembly_contigs.fa_assembly.RAST.CDS.2801_mRNA
   KEGG R04199

3. 2,3,4,5-tetrahydrodipicolinate:NAD+ 4-oxidoreductase (rxn39451_c0), EC 1.17.1.8
   H2O + NAD + tetrahydrodipicolinate <=> NADH + H+ + (2S,4S)-4-Hydroxy-2,3,4,5-tetrahydrodipicolinate  (cytosol)
   Genes: bin26_SPAdes_re-assembly_contigs.fa_assembly.RAST.CDS.1502 and bin26_SPAdes_re-assembly_contigs.fa_assembly.RAST.CDS.1502_mRNA and bin26_SPAdes_re-assembly_contigs.fa_assembly.RAST.CDS.2801 and bin26_SPAdes_re-assembly_contigs.fa_assembly.RAST.CDS.2801_mRNA
   KEGG R04198

4. LL-2,6-Diaminoheptanedioate 2-epimerase (rxn01974_c0), EC 5.1.1.7
   LL-2,6-Diaminopimelate <=> meso-2,6-Diaminopimelate  (cytosol)
   Genes: bin26_SPAdes_re-assembly_contigs.fa_assembly.RAST.CDS.2742_mRNA and bin26_SPAdes_re-assembly_contigs.fa_assembly.RAST.CDS.2742
   Rhea 15396; KEGG R02735; MetaNetX MNXR97143

5. UDP-N-acetylmuramoyl-L-alanyl-D-glutamate:(L)-meso-2,6-diaminoheptanedioate gamma-ligase (ADP-forming) (rxn02011_c0), EC 6.3.2.13
   ATP + meso-2,6-Diaminopimelate + UDP-N-acetylmuramoyl-L-alanyl-D-glutamate => ADP + Phosphate + H+ + UDP-N-acetylmuramoyl-L-alanyl-D-gamma-glutamyl-meso-2-6-diaminopimelate  (cytosol)
   Genes: bin26_SPAdes_re-assembly_contigs.fa_assembly.RAST.CDS.840 and bin26_SPAdes_re-assembly_contigs.fa_assembly.RAST.CDS.840_mRNA
   Rhea 23679, 23677; KEGG R02788; MetaNetX MNXR107722, MNXR138890

6. UDP-N-acetylmuramoyl-L-alanyl-D-glutamyl-meso-2,6-diaminoheptanedioate:D-alanyl-D-alanine ligase(ADP-forming) (rxn03164_c0), EC 6.3.2.10, 6.3.2.15
   ATP + Ala-Ala + UDP-N-acetylmuramoyl-L-alanyl-D-gamma-glutamyl-meso-2-6-diaminopimelate => ADP + Phosphate + H+ + UDP-N-acetylmuramoyl-L-alanyl-D-glutamyl-6-carboxy-L-lysyl-D-alanyl- D-alanine  (cytosol)
   Genes: bin26_SPAdes_re-assembly_contigs.fa_assembly.RAST.CDS.841 and bin26_SPAdes_re-assembly_contigs.fa_assembly.RAST.CDS.841_mRNA
   Rhea 28377, 28375; KEGG R04617; MetaNetX MNXR139294

7. meso-2,6-diaminoheptanedioate:NADP+ oxidoreductase (deaminating) (rxn01991_c0), EC 1.4.1.16
   H2O + NADP + meso-2,6-Diaminopimelate <=> NADPH + NH3 + H+ + L-2-Amino-6-oxopimelate  (cytosol)
   Genes: bin26_SPAdes_re-assembly_contigs.fa_assembly.RAST.CDS.767_mRNA and bin26_SPAdes_re-assembly_contigs.fa_assembly.RAST.CDS.767
   Rhea 13564; KEGG R02755; MetaNetX MNXR107706

8. rxn03012 (rxn03012_c0), EC 3.5.99.-
   L-2-Amino-6-oxopimelate => H2O + H+ + tetrahydrodipicolinate  (cytosol)
   Rhea 24800, 24798; KEGG R04336; MetaNetX MNXR139271, MNXR108820

9. 2,3,4,5-Tetrahydrodipicolinate:NADP+ oxidoreductase (rxn02929_c0), EC 1.3.1.26
   NADP + tetrahydrodipicolinate <=> NADPH + H+ + Dihydrodipicolinate  (cytosol)
   Genes: bin26_SPAdes_re-assembly_contigs.fa_assembly.RAST.CDS.1502 and bin26_SPAdes_re-assembly_contigs.fa_assembly.RAST.CDS.1502_mRNA and bin26_SPAdes_re-assembly_contigs.fa_assembly.RAST.CDS.2801 and bin26_SPAdes_re-assembly_contigs.fa_assembly.RAST.CDS.2801_mRNA
   Rhea 35334; KEGG R04199; MetaNetX MNXR142020, MNXR139260

10. Acetyl-CoA:L-2,3,4,5-tetrahydrodipicolinate N2-acetyltransferase (rxn03030_c0), EC 2.3.1.89
   H2O + Acetyl-CoA + tetrahydrodipicolinate => CoA + L-2-Acetamido-6-oxopimelate  (cytosol)
   Rhea 13088, 13086; KEGG R04364; MetaNetX MNXR95864, MNXR138054

11. Acetyl-L,L-diaminopimelate aminotransferase (rxn03086_c0), EC 2.6.1.-
   L-2-Acetamido-6-oxopimelate + L-Glutamate => N-acetyl-LL-2,6-diaminopimelate + 2-Oxoglutarate  (cytosol)
   Rhea 25317, 25318; KEGG R04467; MetaNetX MNXR95434

12. LL-2,6-diaminoheptanedioate:2-oxoglutarate aminotransferase (rxn07441_c0), EC 2.6.1.83
   2-Oxoglutarate + LL-2,6-Diaminopimelate => H2O + L-Glutamate + H+ + tetrahydrodipicolinate  (cytosol)
   Genes: bin26_SPAdes_re-assembly_contigs.fa_assembly.RAST.CDS.2743 and bin26_SPAdes_re-assembly_contigs.fa_assembly.RAST.CDS.2743_mRNA
   Rhea 23991; KEGG R07613; MetaNetX MNXR138205, MNXR97144

13. N6-Acetyl-LL-2,6-diaminoheptanedioate amidohydrolase (rxn01972_c0), EC 3.5.1.47
   H2O + N-acetyl-LL-2,6-diaminopimelate => Acetate + LL-2,6-Diaminopimelate  (cytosol)
   Rhea 20406, 20408; KEGG R02733; MetaNetX MNXR97140

14. meso-2,6-diaminoheptanedioate carboxy-lyase (L-lysine-forming) (rxn00313_c0), EC 4.1.1.20
   H+ + meso-2,6-Diaminopimelate => CO2 + L-Lysine  (cytosol)
   Genes: bin26_SPAdes_re-assembly_contigs.fa_assembly.RAST.CDS.168_mRNA and bin26_SPAdes_re-assembly_contigs.fa_assembly.RAST.CDS.3065 and bin26_SPAdes_re-assembly_contigs.fa_assembly.RAST.CDS.168 and bin26_SPAdes_re-assembly_contigs.fa_assembly.RAST.CDS.3065_mRNA
   Rhea 15102, 15104; KEGG R00451; MetaNetX MNXR97141

Genes: bin26_SPAdes_re-assembly_contigs.fa_assembly.RAST.CDS.2742_mRNA, bin26_SPAdes_re-assembly_contigs.fa_assembly.RAST.CDS.2742, bin26_SPAdes_re-assembly_contigs.fa_assembly.RAST.CDS.840, bin26_SPAdes_re-assembly_contigs.fa_assembly.RAST.CDS.840_mRNA, bin26_SPAdes_re-assembly_contigs.fa_assembly.RAST.CDS.767_mRNA, bin26_SPAdes_re-assembly_contigs.fa_assembly.RAST.CDS.767, bin26_SPAdes_re-assembly_contigs.fa_assembly.RAST.CDS.168_mRNA, bin26_SPAdes_re-assembly_contigs.fa_assembly.RAST.CDS.3065, bin26_SPAdes_re-assembly_contigs.fa_assembly.RAST.CDS.168, bin26_SPAdes_re-assembly_contigs.fa_assembly.RAST.CDS.3065_mRNA, bin26_SPAdes_re-assembly_contigs.fa_assembly.RAST.CDS.2743, bin26_SPAdes_re-assembly_contigs.fa_assembly.RAST.CDS.2743_mRNA, bin26_SPAdes_re-assembly_contigs.fa_assembly.RAST.CDS.841, bin26_SPAdes_re-assembly_contigs.fa_assembly.RAST.CDS.841_mRNA, bin26_SPAdes_re-assembly_contigs.fa_assembly.RAST.CDS.1502, bin26_SPAdes_re-assembly_contigs.fa_assembly.RAST.CDS.1502_mRNA, bin26_SPAdes_re-assembly_contigs.fa_assembly.RAST.CDS.2801, bin26_SPAdes_re-assembly_contigs.fa_assembly.RAST.CDS.2801_mRNA, bin26_SPAdes_re-assembly_contigs.fa_assembly.RAST.CDS.2799, bin26_SPAdes_re-assembly_contigs.fa_assembly.RAST.CDS.2799_mRNA